lipid IVA biosynthesis in Gemmata massiliana
Subsystem of Gemmata_massiliana (AuReMe/HoloInteract), a genome-scale metabolic model of Gemmata massiliana. It holds 6 reactions and 7 genes.

1. acyl-ACP--UDP-N-acetylglucosamine O-acyltransferase (UDPNACETYLGLUCOSAMACYLTRANS-RXN)
   UDP-N-acetyl-α-D-glucosamine + a (3R)-3-hydroxytetradecanoyl-[acp] => UDP-3-O-[(3R)-3-hydroxymyristoyl]-N-acetyl-α-D-glucosamine + a soluble [acyl-carrier protein]  (cytosol)
   Genes: SOIL9_RS02540

2. UDP-3-O-acyl-N-acetylglucosamine deacetylase (UDPACYLGLCNACDEACETYL-RXN)
   UDP-3-O-[(3R)-3-hydroxymyristoyl]-N-acetyl-α-D-glucosamine + H2O => UDP-3-O-[(3R)-3-hydroxymyristoyl]-α-D-glucosamine + acetate  (cytosol)
   Genes: SOIL9_RS29655

3. UDP-3-O-(3-hydroxymyristoyl)glucosamine N-acyltransferase (UDPHYDROXYMYRGLUCOSAMNACETYLTRANS-RXN)
   a (3R)-3-hydroxytetradecanoyl-[acp] + UDP-3-O-[(3R)-3-hydroxymyristoyl]-α-D-glucosamine => UDP-2-N,3-O-bis[(3R)-3-hydroxytetradecanoyl]-α-D-glucosamine + a soluble [acyl-carrier protein] + H+  (cytosol)
   Genes: SOIL9_RS20965

4. lipid-A-disaccharide synthase (LIPIDADISACCHARIDESYNTH-RXN)
   lipid X (E. coli) + UDP-2-N,3-O-bis[(3R)-3-hydroxytetradecanoyl]-α-D-glucosamine => lipid A disaccharide (E. coli) + UDP + H+  (cytosol)
   Genes: SOIL9_RS25295

5. tetraacyldisaccharide 4'-kinase (TETRAACYLDISACC4KIN-RXN)
   lipid A disaccharide (E. coli) + ATP => lipid IVA (E. coli) + ADP + H+  (cytosol)
   Genes: SOIL9_RS30580

6. UDP-2,3-diacylglucosamine diphosphatase (LIPIDXSYNTHESIS-RXN)
   H2O + UDP-2-N,3-O-bis[(3R)-3-hydroxytetradecanoyl]-α-D-glucosamine => 2 H+ + lipid X (E. coli) + UMP  (cytosol)
   Genes: (SOIL9_RS20765) or (SOIL9_RS20960)

Genes: SOIL9_RS25295, SOIL9_RS20765, SOIL9_RS20960, SOIL9_RS30580, SOIL9_RS29655, SOIL9_RS20965, SOIL9_RS02540